Pyruvate metabolism in Streptococcus intermedius B196
Subsystem of EMBL GEMs Streptococcus intermedius B196, a genome-scale metabolic model of Streptococcus intermedius B196. It holds 7 reactions and 8 genes.
The model file names no subsystems; reactions are grouped by the subsystem or pathway that their identifiers have in BiGG, VMH, KEGG or MetaCyc, so a group may be only a fragment of its pathway.

1. Acetate kinase (ACKr), EC 2.7.2.15
   Acetate + ATP <=> Acetyl phosphate + ADP  (cytosol)
   Genes: WP_021003254.1

2. Phosphotransacetylase (PTAr), EC 2.3.1.8
   Acetyl-CoA + Phosphate <=> Acetyl phosphate + CoA  (cytosol)
   Genes: WP_021002583.1

3. D-Lactaldehyde NAD+ oxidoreductase (glutathione-formylating) (LALDO)
   Reduced glutathione + D-Lactaldehyde + NAD+ <=> H+ + (R)-S-Lactoylglutathione + NADH  (cytosol)

4. Pyruvate formate lyase (PFL), EC 2.3.1.54
   CoA + Pyruvate => Acetyl-CoA + Formate  (cytosol)
   Genes: pflB [WP_003074645_1] or (WP_003073553.1 and pflB [WP_003074645_1]) or (WP_021002916.1 and WP_021002918.1)

5. Acetaldehyde dehydrogenase (acetylating) (ACALD), EC 1.2.1.10
   Acetaldehyde + CoA + NAD+ <=> Acetyl-CoA + H+ + NADH  (cytosol)
   Genes: WP_021002303.1

6. Alcohol dehydrogenase  reverse rxn  acetaldehyde   ethanol (ALCD2ir), EC 1.1.1.71
   Acetaldehyde + H+ + NADH => Ethanol + NAD+  (cytosol)
   Genes: WP_021003117.1

7. Alcohol dehydrogenase (ethanol) (ALCD2x), EC 1.1.1.71
   Ethanol + NAD+ <=> Acetaldehyde + H+ + NADH  (cytosol)
   Genes: WP_021003117.1